Glycine and Serine Metabolism in Selenomonas ruminantium subsp lactilytica TAM6421
Subsystem of EMBL GEMs Selenomonas ruminantium subsp lactilytica TAM6421, a genome-scale metabolic model of Selenomonas ruminantium subsp lactilytica TAM6421. It holds 7 reactions and 9 genes.
The model file names no subsystems; reactions are grouped by the subsystem or pathway that their identifiers have in BiGG, VMH, KEGG or MetaCyc, so a group may be only a fragment of its pathway.

- ATP + (R)-Glycerate => D-Glycerate 2-phosphate + ADP + H+ in the cytosol. Glycerate kinase (EC 2.7.1.31), encoded by WP_014430946.1.
- 3-Phospho-D-glycerate + NAD+ => 3-Phosphohydroxypyruvate + H+ + NADH in the cytosol. Phosphoglycerate dehydrogenase (EC 1.1.1.95), encoded by WP_014425075.1.
- 3-Phosphohydroxypyruvate + L-Glutamate => 2-Oxoglutarate + O-Phospho-L-serine in the cytosol. Phosphoserine transaminase (EC 2.6.1.52), encoded by WP_014424143.1.
- H2O + O-Phospho-L-serine => Phosphate + L-Serine in the cytosol. Phosphoserine phosphatase (L-serine) (EC 3.1.3.3), encoded by WP_014424149.1.
- L-Serine + 5,6,7,8-Tetrahydrofolate <=> Glycine + H2O + 5,10-Methylenetetrahydrofolate in the cytosol. Glycine hydroxymethyltransferase, reversible (EC 2.1.2.1), encoded by WP_014425752.1.
- Acetyl-CoA + Glycine <=> L-2-Amino-3-oxobutanoate + CoA in the cytosol. Glycine C-acetyltransferase (EC 2.3.1.37), encoded by WP_014423459.1.
- L-Serine => Ammonium + Pyruvate in the cytosol. L-serine deaminase (EC 4.3.1.19), encoded by WP_014425621.1 or (WP_014425161.1 and WP_014425162.1).